Tryptophan metabolism in Lactobacillus helveticus CNRZ32
Subsystem of KBase model GCF_000422165.1, a genome-scale metabolic model of Lactobacillus helveticus CNRZ32. It holds 4 reactions and 1 gene.
The model file names no subsystems; reactions are grouped by the subsystem or pathway that their identifiers have in BiGG, VMH, KEGG or MetaCyc, so a group may be only a fragment of its pathway.

reaction | equation | compartment | EC | gene rule | PMID
Indole-3-acetamide amidohydrolase | H2O + Indole-3-acetamide => NH3 + Indoleacetate | cytosol | 3.5.1.4 | LHE_RS15100 | -
L-Kynurenine hydrolase | L-Alanine + H+ + Anthranilate => H2O + L-Kynurenine | cytosol | 3.7.1.3 | - | -
N-Formyl-L-kynurenine amidohydrolase | Formate + H+ + L-Kynurenine => H2O + N-Formylkynurenine | cytosol | 3.5.1.9 | - | -
L-tryptophan:oxygen 2,3-oxidoreductase (decyclizing) | N-Formylkynurenine => O2 + L-Tryptophan | cytosol | 1.13.11.11, 1.13.11.52 | - | -